Cardiolipin Biosynthesis CL(11:0/12:0/16:0/19:0) (SMP0183093)

Organism: Homo sapiens
Category: Metabolite Pathway / Metabolic

Description:
Cardiolipin (CL) is an important component of the inner mitochondrial membrane where it constitutes about 20% of the total lipid composition. It is essential for the optimal function of numerous enzymes that are involved in mitochondrial energy metabolism (Wikipedia). Cardiolipin biosynthesis occurs mainly in the mitochondria, but there also exists an alternative synthesis route for CDP-diacylglycerol that takes place in the endoplasmic reticulum. This second route may supplement this pathway. All membrane-localized enzymes are coloured dark green in the image. First, dihydroxyacetone phosphate (or glycerone phosphate) from glycolysis is used by the cytosolic enzyme glycerol-3-phosphate dehydrogenase [NAD(+)] to synthesize sn-glycerol 3-phosphate. Second, the mitochondrial outer membrane enzyme glycerol-3-phosphate acyltransferase esterifies an acyl-group to the sn-1 position of sn-glycerol 3-phosphate to form 1-acyl-sn-glycerol 3-phosphate (lysophosphatidic acid or LPA). Third, the enzyme 1-acyl-sn-glycerol-3-phosphate acyltransferase converts LPA into phosphatidic acid (PA or 1,2-diacyl-sn-glycerol 3-phosphate) by esterifying an acyl-group to the sn-2 position of the glycerol backbone. PA is then transferred to the inner mitochondrial membrane to continue cardiolipin synthesis. Fourth, magnesium-dependent phosphatidate cytidylyltransferase catalyzes the conversion of PA into CDP-diacylglycerol. Fifth, CDP-diacylglycerol--glycerol-3-phosphate 3-phosphatidyltransferase synthesizes phosphatidylglycerophosphate (PGP). Sixth, phosphatidylglycerophosphatase and protein-tyrosine phosphatase dephosphorylates PGP to form phosphatidylglycerol (PG). Last, cardiolipin synthase catalyzes the synthesis of cardiolipin by transferring a phosphatidyl group from a second CDP-diacylglycerol to PG. It requires a divalent metal cation cofactor.

Proteins:
Glycerol-3-phosphate dehydrogenase [NAD(+)], cytoplasmic (GPD1, P21695); 1-Acyl-sn-glycerol-3-phosphate acyltransferase epsilon (AGPAT5, Q9NUQ2); Phosphatidate cytidylyltransferase 2 (CDS2, O95674); CDP-diacylglycerol--glycerol-3-phosphate 3-phosphatidyltransferase, mitochondrial (PGS1, Q32NB8); Phosphatidylglycerophosphatase and protein-tyrosine phosphatase 1 (PTPMT1, Q8WUK0); Cardiolipin synthase (CRLS1, Q9UJA2); Glycerol-3-phosphate acyltransferase

Genes in the diagram:
GPAM

Metabolites:
Coenzyme A; Cytidine monophosphate; Cytidine triphosphate; Dihydroxyacetone phosphate; Glycerol 3-phosphate; Hydrogen Ion; Lauroyl-CoA; NAD; NADH; PG(16:0/16:0); Phosphate; Pyrophosphate; Undecanoyl-CoA; Water

Reactions among these elements:
1. Dihydroxyacetone phosphate + NADH => Glycerol 3-phosphate + NAD; enzyme: Glycerol-3-phosphate dehydrogenase [NAD(+)], cytoplasmic (GPD1)

References:
PMID 16678169, PMID 21173190, PMID 22409430, PMID 18238778, PMID 24549054, PMID 7772607, PMID 14702039, PMID 17974005